Carbon metabolism - Rhodococcus sp. ZPP
KEGG pathway rhzp01200
Organism: Rhodococcus sp. ZPP (Prokaryotes > Bacteria > Actinomycetota > Rhodococcus)
Projected from a reference pathway through KEGG orthologs, so not all of it need apply to this organism.
Only part of this genome's gene assignments is listed here.
Class: Pathway map

Citrate cycle, second carbon oxidation, 2-oxoglutarate => oxaloacetate (module M00011, complete in this genome)
1) 2-Oxoglutarate + Enzyme N6-(lipoyl)lysine => [Dihydrolipoyllysine-residue succinyltransferase] S-succinyldihydrolipoyllysine. Reaction R00621 then R03316 or R01700.
2) [Dihydrolipoyllysine-residue succinyltransferase] S-succinyldihydrolipoyllysine => Succinyl-CoA + Enzyme N6-(dihydrolipoyl)lysine. Reaction R02570.
3) Enzyme N6-(dihydrolipoyl)lysine => Enzyme N6-(lipoyl)lysine. Enzyme N6-(dihydrolipoyl)lysine + NAD+ <=> Enzyme N6-(lipoyl)lysine + NADH + H+ (R07618, EC 1.8.1.4). Catalysed by dihydrolipoyl dehydrogenase: lpdA (HYG77_08400), lpdA (HYG77_17245).
Alternative to steps 1-2: 2-Oxoglutarate <=> Succinyl-CoA. 2 Reduced ferredoxin + Succinyl-CoA + CO2 + 2 H+ <=> 2 Oxidized ferredoxin + 2-Oxoglutarate + CoA (R01197, EC 1.2.7.11, 1.2.7.3). Catalysed by 2-oxoglutarate/2-oxoacid ferredoxin oxidoreductase subunit beta: HYG77_19205.
4) Succinyl-CoA <=> Succinate. ATP + Succinate + CoA <=> ADP + Orthophosphate + Succinyl-CoA (R00405, EC 6.2.1.5). Catalysed by succinyl-CoA synthetase alpha subunit: sucD (HYG77_23160); succinyl-CoA synthetase beta subunit: sucC (HYG77_23155).
5) Succinate <=> Fumarate. Quinone + Succinate <=> Hydroquinone + Fumarate (R02164, EC 1.3.5.1). Catalysed by succinate dehydrogenase flavoprotein subunit: HYG77_27555.
6) Fumarate <=> (S)-Malate. (S)-Malate <=> Fumarate + H2O (R01082, EC 4.2.1.2). Catalysed by fumarate hydratase, class I: HYG77_25945.
7) (S)-Malate => Oxaloacetate. Reaction R00342 or R00361.

Citrate cycle, first carbon oxidation, oxaloacetate => 2-oxoglutarate (module M00010, complete in this genome)
1) Oxaloacetate + Acetyl-CoA <=> Citrate. Citrate + CoA <=> Acetyl-CoA + H2O + Oxaloacetate (R00351, EC 2.3.3.1). Catalysed by citrate synthase: HYG77_09300, HYG77_34825.
2) Citrate => Isocitrate. Reaction R01325 then R01900 or R01324.
3) Isocitrate => 2-Oxoglutarate. Isocitrate + NADP+ <=> Oxalosuccinate + NADPH + H+ (R01899, EC 1.1.1.42). Catalysed by isocitrate dehydrogenase: HYG77_27510. Then: Oxalosuccinate <=> 2-Oxoglutarate + CO2 (R00268, EC 1.1.1.42). Catalysed by isocitrate dehydrogenase: HYG77_27510. Alternatively: Isocitrate + NADP+ <=> 2-Oxoglutarate + CO2 + NADPH + H+ (R00267, EC 1.1.1.42). Catalysed by isocitrate dehydrogenase: HYG77_27510.

Entner-Doudoroff pathway, glucose-6P => glyceraldehyde-3P + pyruvate (module M00008, complete in this genome)
1) beta-D-Glucose 6-phosphate => D-Glucono-1,5-lactone 6-phosphate. Reaction R02736.
2) D-Glucono-1,5-lactone 6-phosphate => 6-Phospho-D-gluconate. D-Glucono-1,5-lactone 6-phosphate + H2O <=> 6-Phospho-D-gluconate (R02035, EC 3.1.1.31). Catalysed by 6-phosphogluconolactonase: pgl (HYG77_30830), pgl (HYG77_31710).
3) 6-Phospho-D-gluconate => 2-Dehydro-3-deoxy-6-phospho-D-gluconate. Reaction R02036.
4) 2-Dehydro-3-deoxy-6-phospho-D-gluconate <=> D-Glyceraldehyde 3-phosphate + Pyruvate (R05605, EC 4.1.2.14). Catalysed by 2-dehydro-3-deoxyphosphogluconate aldolase / (4S)-4-hydroxy-2-oxoglutarate aldolase: eda (HYG77_19310).

Pentose phosphate pathway (Pentose phosphate cycle) (module M00004, partly present)
1) beta-D-Glucose 6-phosphate => D-Glucono-1,5-lactone 6-phosphate. Reaction R02736 or R10907.
2) D-Glucono-1,5-lactone 6-phosphate => 6-Phospho-D-gluconate. Reaction R02035 (pgl), as in step 2 of module M00008.
3) 6-Phospho-D-gluconate => D-Ribulose 5-phosphate. 6-Phospho-D-gluconate + NADP+ <=> D-Ribulose 5-phosphate + CO2 + NADPH + H+ (R01528, EC 1.1.1.44). Catalysed by 6-phosphogluconate dehydrogenase: gndA (HYG77_00085), gnd (HYG77_14830), gnd (HYG77_16035), gnd (HYG77_16605), gnd (HYG77_31755). Alternatively: 6-Phospho-D-gluconate + NAD+ <=> D-Ribulose 5-phosphate + CO2 + NADH + H+ (R10221, EC 1.1.1.343). Catalysed by 6-phosphogluconate dehydrogenase: gndA, gnd.
4) D-Ribulose 5-phosphate <=> D-Xylulose 5-phosphate. Reaction R01529.
5) From the product of step 3: D-Ribulose 5-phosphate <=> D-Ribose 5-phosphate. D-Ribose 5-phosphate <=> D-Ribulose 5-phosphate (R01056, EC 5.3.1.6). Catalysed by ribose 5-phosphate isomerase B: HYG77_04540.
6) D-Ribose 5-phosphate + D-Xylulose 5-phosphate <=> Sedoheptulose 7-phosphate + D-Glyceraldehyde 3-phosphate. Reaction R01641.
7) Sedoheptulose 7-phosphate + D-Glyceraldehyde 3-phosphate <=> D-Erythrose 4-phosphate + D-Fructose 6-phosphate (R08575, EC 2.2.1.2). Catalysed by transaldolase: tal (HYG77_30845), tal (HYG77_32105).
8) D-Erythrose 4-phosphate + D-Xylulose 5-phosphate <=> D-Fructose 6-phosphate + D-Glyceraldehyde 3-phosphate. Reaction R01067.
9) D-Fructose 6-phosphate <=> alpha-D-Glucose 6-phosphate. alpha-D-Glucose 6-phosphate <=> D-Fructose 6-phosphate (R13199, EC 5.3.1.9). Catalysed by glucose-6-phosphate isomerase: pgi (HYG77_14820), pgi (HYG77_23125).
10) alpha-D-Glucose 6-phosphate <=> beta-D-Glucose 6-phosphate (R02739, EC 5.3.1.9). Catalysed by glucose-6-phosphate isomerase: pgi.

Glycine cleavage system (module M00621, partly present)
1) Glycine + Lipoylprotein => [Protein]-S8-aminomethyldihydrolipoyllysine + CO2. Reaction R03425.
2) [Protein]-S8-aminomethyldihydrolipoyllysine + Tetrahydrofolate <=> Dihydrolipoylprotein + 5,10-Methylenetetrahydrofolate + Ammonia (R04125, EC 2.1.2.10). Catalysed by glycine cleavage system T protein (aminomethyltransferase): gcvT (HYG77_03370).
3) Dihydrolipoylprotein => Lipoylprotein. Dihydrolipoylprotein + NAD+ <=> Lipoylprotein + NADH + H+ (R03815, EC 1.8.1.4). Catalysed by dihydrolipoyl dehydrogenase: lpdA.
4) From the substrate of step 2: Glycine + Tetrahydrofolate => Ammonia + 5,10-Methylenetetrahydrofolate. Glycine + Tetrahydrofolate + NAD+ <=> 5,10-Methylenetetrahydrofolate + Ammonia + CO2 + NADH + H+ (R01221, EC 1.4.1.27). Catalysed by dihydrolipoyl dehydrogenase: lpdA; glycine cleavage system T protein (aminomethyltransferase): gcvT.

C4-dicarboxylic acid cycle, NADP - malic enzyme type (module M00172, partly present)
1) Phosphoenolpyruvate => Oxaloacetate. Orthophosphate + Oxaloacetate <=> H2O + Phosphoenolpyruvate + CO2 (R00345, EC 4.1.1.31). Catalysed by phosphoenolpyruvate carboxylase: ppc (HYG77_30825).
2) Oxaloacetate <=> (S)-Malate. Reaction R00343.
3) (S)-Malate <=> Pyruvate + CO2. Reaction R00216.
4) Pyruvate => Phosphoenolpyruvate. ATP + Pyruvate + Orthophosphate <=> AMP + Phosphoenolpyruvate + Diphosphate (R00206, EC 2.7.9.1). Catalysed by pyruvate, orthophosphate dikinase: HYG77_35365.

Further reactions
Acetyl-CoA => Malonyl-CoA. ATP + Acetyl-CoA + HCO3- <=> ADP + Orthophosphate + Malonyl-CoA (R00742, EC 6.4.1.2). Catalysed by acetyl-CoA carboxylase biotin carboxyl carrier protein: HYG77_00560.
Acetoacetyl-CoA <=> Acetyl-CoA. 2 Acetyl-CoA <=> CoA + Acetoacetyl-CoA (R00238, EC 2.3.1.9). Catalysed by acetyl-CoA C-acetyltransferase: HYG77_20865, HYG77_24445.
Acetyl-CoA <=> Pyruvate. 2 Reduced ferredoxin + Acetyl-CoA + CO2 + 2 H+ <=> 2 Oxidized ferredoxin + Pyruvate + CoA (R01196, EC 1.2.7.11). Catalysed by 2-oxoglutarate/2-oxoacid ferredoxin oxidoreductase subunit beta: HYG77_19205.
D-Glyceraldehyde 3-phosphate + Glycerone phosphate <=> D-Fructose 1,6-bisphosphate. D-Fructose 1,6-bisphosphate <=> Glycerone phosphate + D-Glyceraldehyde 3-phosphate (R01068, EC 4.1.2.13). Catalysed by fructose-bisphosphate aldolase, class II: fbaA (HYG77_22980).
D-Fructose 1,6-bisphosphate => D-Fructose 6-phosphate. D-Fructose 1,6-bisphosphate + H2O <=> D-Fructose 6-phosphate + Orthophosphate (R00762, EC 3.1.3.11). Catalysed by fructose-1,6-bisphosphatase II: glpX (HYG77_24565), glpX (HYG77_31760).
D-Erythrose 4-phosphate + Glycerone phosphate => Sedoheptulose 1,7-bisphosphate. Sedoheptulose 1,7-bisphosphate <=> Glycerone phosphate + D-Erythrose 4-phosphate (R01829, EC 4.1.2.13). Catalysed by fructose-bisphosphate aldolase, class II: fbaA.
Pyruvate => Oxaloacetate. ATP + Pyruvate + HCO3- <=> ADP + Orthophosphate + Oxaloacetate (R00344, EC 6.4.1.1). Catalysed by pyruvate carboxylase: HYG77_28885.
2-Phospho-D-glycerate <=> Phosphoenolpyruvate. 2-Phospho-D-glycerate <=> Phosphoenolpyruvate + H2O (R00658, EC 4.2.1.11). Catalysed by enolase 1/2/3: eno (HYG77_24365).
Phosphoenolpyruvate => Pyruvate. ATP + Pyruvate <=> ADP + Phosphoenolpyruvate (R00200, EC 2.7.1.40). Catalysed by pyruvate kinase: pyk (HYG77_02625).
Acetyl phosphate <=> Acetyl-CoA. Acetyl-CoA + Orthophosphate <=> CoA + Acetyl phosphate (R00230, EC 2.3.1.8). Catalysed by phosphate acetyltransferase: pta (HYG77_08680).
5,10-Methylenetetrahydrofolate => 5-Methyltetrahydrofolate. 5-Methyltetrahydrofolate + NAD+ <=> 5,10-Methylenetetrahydrofolate + NADH + H+ (R07168, EC 1.5.1.54). Catalysed by methylenetetrahydrofolate reductase (NADH): metF (HYG77_03135).
3-Oxopropanoate => Acetyl-CoA. 3-Oxopropanoate + CoA + NAD+ <=> Acetyl-CoA + CO2 + NADH + H+ (R00705, EC 1.2.1.18, 1.2.1.27). Catalysed by malonate-semialdehyde dehydrogenase (acetylating) / methylmalonate-semialdehyde dehydrogenase: HYG77_05620, HYG77_15145.
3-Oxopropanoate => Acetyl-CoA. 3-Oxopropanoate + CoA + NADP+ <=> Acetyl-CoA + CO2 + NADPH + H+ (R00706, EC 1.2.1.18). Catalysed by malonate-semialdehyde dehydrogenase (acetylating) / methylmalonate-semialdehyde dehydrogenase: HYG77_05620, HYG77_15145.
D-Ribose 5-phosphate <=> 5-Phospho-alpha-D-ribose 1-diphosphate. ATP + D-Ribose 5-phosphate <=> AMP + 5-Phospho-alpha-D-ribose 1-diphosphate (R01049, EC 2.7.6.1). Catalysed by ribose-phosphate pyrophosphokinase: HYG77_24295.
Isocitrate => Glyoxylate. Isocitrate <=> Succinate + Glyoxylate (R00479, EC 4.1.3.1). Catalysed by isocitrate/methylisocitrate lyase: aceA (HYG77_08330).
Pyruvate => Acetyl-CoA. Pyruvate + CoA + NAD+ <=> Acetyl-CoA + CO2 + NADH + H+ (R00209, EC 1.2.1.104). Catalysed by pyruvate dehydrogenase E1 component: HYG77_01240, HYG77_14775; dihydrolipoyl dehydrogenase: lpdA.
2-Oxoglutarate => Succinyl-CoA. 2-Oxoglutarate + CoA + NAD+ <=> Succinyl-CoA + CO2 + NADH + H+ (R08549, EC 1.2.1.105). Catalysed by dihydrolipoyl dehydrogenase: lpdA.
alpha-D-Glucose 6-phosphate <=> beta-D-Fructose 6-phosphate (R02740, EC 5.3.1.9). Catalysed by glucose-6-phosphate isomerase: pgi.
Formaldehyde => Formate. Formaldehyde + NAD+ + H2O <=> Formate + NADH + H+ (R00604, EC 1.2.1.46). Catalysed by glutathione-independent formaldehyde dehydrogenase: fdhA (HYG77_21245).

Modules complete in this genome
Citrate cycle, first carbon oxidation, oxaloacetate => 2-oxoglutarate (M00010)
Citrate cycle, second carbon oxidation, 2-oxoglutarate => oxaloacetate (M00011)
Glyoxylate cycle (M00012)
PRPP biosynthesis, ribose-5P => PRPP (M00005)
Glycolysis (Embden-Meyerhof pathway), glucose => pyruvate (M00001)
Pentose phosphate pathway, non-oxidative phase, fructose-6P => ribose-5P (M00007)
Entner-Doudoroff pathway, glucose-6P => glyceraldehyde-3P + pyruvate (M00008)
Phosphate acetyltransferase-acetate kinase pathway, acetyl-CoA => acetate (M00579)
